# Purine metabolism - Nostoc sp. ATCC 53789
KEGG pathway nost00230
Organism: Nostoc sp. ATCC 53789 (Prokaryotes > Bacteria > Cyanobacteriota > Nostoc)
The steps and any description are KEGG's general ones. This genome's genes are matched to them by orthology.
Class: Metabolism > Nucleotide metabolism

## De novo purine biosynthesis, PRPP + glutamine => IMP (module M00048, complete in this genome)
(1) 5-Phospho-alpha-D-ribose 1-diphosphate + L-Glutamine => 5-Phosphoribosylamine. 5-Phosphoribosylamine + Diphosphate + L-Glutamate <=> L-Glutamine + 5-Phospho-alpha-D-ribose 1-diphosphate + H2O (R01072, EC 2.4.2.14). Catalysed by amidophosphoribosyltransferase: GJB62_26715.
(2) 5-Phosphoribosylamine => 5'-Phosphoribosylglycinamide. ATP + 5-Phosphoribosylamine + Glycine <=> ADP + Orthophosphate + 5'-Phosphoribosylglycinamide (R04144, EC 6.3.4.13). Catalysed by phosphoribosylamine---glycine ligase: purD (GJB62_23140).
(3) 5'-Phosphoribosylglycinamide => 5'-Phosphoribosyl-N-formylglycinamide. 10-Formyltetrahydrofolate + 5'-Phosphoribosylglycinamide <=> Tetrahydrofolate + 5'-Phosphoribosyl-N-formylglycinamide (R04325, EC 2.1.2.2). Catalysed by phosphoribosylglycinamide formyltransferase 1: GJB62_28735. Alternatively: Formate + ATP + 5'-Phosphoribosylglycinamide <=> ADP + Orthophosphate + 5'-Phosphoribosyl-N-formylglycinamide (R06974, EC 6.3.1.21). Catalysed by phosphoribosylglycinamide formyltransferase 2: purT (GJB62_24355).
(4) 5'-Phosphoribosyl-N-formylglycinamide => 2-(Formamido)-N1-(5'-phosphoribosyl)acetamidine. ATP + 5'-Phosphoribosyl-N-formylglycinamide + L-Glutamine + H2O <=> ADP + Orthophosphate + 2-(Formamido)-N1-(5'-phosphoribosyl)acetamidine + L-Glutamate (R04463, EC 6.3.5.3). Catalysed by phosphoribosylformylglycinamidine synthase subunit PurS: purS (GJB62_29845); phosphoribosylformylglycinamidine synthase subunit PurQ / glutaminase: purQ (GJB62_29850); phosphoribosylformylglycinamidine synthase subunit PurL: purL (GJB62_26720).
(5) 2-(Formamido)-N1-(5'-phosphoribosyl)acetamidine => Aminoimidazole ribotide. ATP + 2-(Formamido)-N1-(5'-phosphoribosyl)acetamidine <=> ADP + Orthophosphate + Aminoimidazole ribotide (R04208, EC 6.3.3.1). Catalysed by phosphoribosylformylglycinamidine cyclo-ligase: GJB62_26140.
(6) Aminoimidazole ribotide => 5-Carboxyamino-1-(5-phospho-D-ribosyl)imidazole. ATP + Aminoimidazole ribotide + HCO3- <=> ADP + Orthophosphate + 5-Carboxyamino-1-(5-phospho-D-ribosyl)imidazole (R07404, EC 6.3.4.18). Catalysed by 5-(carboxyamino)imidazole ribonucleotide synthase: GJB62_19815.
(7) 5-Carboxyamino-1-(5-phospho-D-ribosyl)imidazole <=> 1-(5-Phospho-D-ribosyl)-5-amino-4-imidazolecarboxylate (R07405, EC 5.4.99.18). Catalysed by 5-(carboxyamino)imidazole ribonucleotide mutase: purE (GJB62_15975).
(8) 1-(5-Phospho-D-ribosyl)-5-amino-4-imidazolecarboxylate <=> 1-(5'-Phosphoribosyl)-5-amino-4-(N-succinocarboxamide)-imidazole. ATP + 1-(5-Phospho-D-ribosyl)-5-amino-4-imidazolecarboxylate + L-Aspartate <=> ADP + Orthophosphate + 1-(5'-Phosphoribosyl)-5-amino-4-(N-succinocarboxamide)-imidazole (R04591, EC 6.3.2.6). Catalysed by phosphoribosylaminoimidazole-succinocarboxamide synthase: GJB62_25005.
(9) 1-(5'-Phosphoribosyl)-5-amino-4-(N-succinocarboxamide)-imidazole <=> 1-(5'-Phosphoribosyl)-5-amino-4-imidazolecarboxamide. 1-(5'-Phosphoribosyl)-5-amino-4-(N-succinocarboxamide)-imidazole <=> Fumarate + 1-(5'-Phosphoribosyl)-5-amino-4-imidazolecarboxamide (R04559, EC 4.3.2.2). Catalysed by adenylosuccinate lyase: GJB62_16075.
(10) 1-(5'-Phosphoribosyl)-5-amino-4-imidazolecarboxamide => 1-(5'-Phosphoribosyl)-5-formamido-4-imidazolecarboxamide. 10-Formyltetrahydrofolate + 1-(5'-Phosphoribosyl)-5-amino-4-imidazolecarboxamide <=> Tetrahydrofolate + 1-(5'-Phosphoribosyl)-5-formamido-4-imidazolecarboxamide (R04560, EC 2.1.2.3). Catalysed by phosphoribosylaminoimidazolecarboxamide formyltransferase / IMP cyclohydrolase: purH (GJB62_10625).
(11) 1-(5'-Phosphoribosyl)-5-formamido-4-imidazolecarboxamide <=> IMP. IMP + H2O <=> 1-(5'-Phosphoribosyl)-5-formamido-4-imidazolecarboxamide (R01127, EC 3.5.4.10). Catalysed by phosphoribosylaminoimidazolecarboxamide formyltransferase / IMP cyclohydrolase: purH.

## Adenine ribonucleotide degradation, AMP => Urate (module M00958, complete in this genome)
(1) AMP => IMP. Reaction R00181. No gene is listed for this step.
(2) IMP => Inosine. IMP + H2O <=> Inosine + Orthophosphate (R01126, EC 3.1.3.5). Catalysed by 5'/3'-nucleotidase: surE (GJB62_26410), surE (GJB62_28000).
(3) From the substrate of step 1: AMP => Adenosine. AMP + H2O <=> Adenosine + Orthophosphate (R00183, EC 3.1.3.5). Catalysed by 5'/3'-nucleotidase: surE.
(4) Adenosine => Inosine. Adenosine + H2O <=> Inosine + Ammonia (R01560, EC 3.5.4.4). Catalysed by adenosine deaminase: GJB62_28615, GJB62_31600; purine-nucleoside/S-methyl-5'-thioadenosine phosphorylase / adenosine deaminase: pgeF (GJB62_00270).
(5) Inosine <=> Hypoxanthine. Inosine + Orthophosphate <=> Hypoxanthine + alpha-D-Ribose 1-phosphate (R01863, EC 2.4.2.1). Catalysed by purine-nucleoside/S-methyl-5'-thioadenosine phosphorylase / adenosine deaminase: pgeF.
(6) Hypoxanthine => Xanthine. Hypoxanthine + NAD+ + H2O <=> Xanthine + NADH + H+ (R01768, EC 1.17.1.4). Catalysed by xanthine dehydrogenase YagR molybdenum-binding subunit: GJB62_08020; xanthine dehydrogenase YagS FAD-binding subunit: GJB62_08025; xanthine dehydrogenase YagT iron-sulfur-binding subunit: GJB62_08030.
(7) Xanthine => Urate. Xanthine + NAD+ + H2O <=> Urate + NADH + H+ (R02103, EC 1.17.1.4). Catalysed by xanthine dehydrogenase YagR molybdenum-binding subunit: GJB62_08020; xanthine dehydrogenase YagS FAD-binding subunit: GJB62_08025; xanthine dehydrogenase YagT iron-sulfur-binding subunit: GJB62_08030.

## Guanine ribonucleotide biosynthesis, IMP => GDP,GTP (module M00050, complete in this genome)
(1) IMP => Xanthosine 5'-phosphate. IMP + NAD+ + H2O <=> Xanthosine 5'-phosphate + NADH + H+ (R01130, EC 1.1.1.205). Catalysed by IMP dehydrogenase: GJB62_11615.
(2) Xanthosine 5'-phosphate => GMP. ATP + Xanthosine 5'-phosphate + Ammonia <=> AMP + Diphosphate + GMP (R01230, EC 6.3.5.2). Catalysed by GMP synthase (glutamine-hydrolysing): guaA (GJB62_06290). Alternatively: ATP + Xanthosine 5'-phosphate + L-Glutamine + H2O <=> AMP + Diphosphate + GMP + L-Glutamate (R01231, EC 6.3.5.2). Catalysed by GMP synthase (glutamine-hydrolysing): guaA.
(3) GMP <=> GDP. ATP + GMP <=> ADP + GDP (R00332, EC 2.7.4.8). Catalysed by guanylate kinase: GJB62_18145.
(4) GDP <=> GTP. ATP + GDP <=> ADP + GTP (R00330, EC 2.7.4.6). Catalysed by nucleoside-diphosphate kinase: GJB62_09470.

## Adenine ribonucleotide biosynthesis, IMP => ADP,ATP (module M00049, complete in this genome)
(1) IMP => N6-(1,2-Dicarboxyethyl)-AMP. GTP + IMP + L-Aspartate <=> GDP + Orthophosphate + N6-(1,2-Dicarboxyethyl)-AMP (R01135, EC 6.3.4.4). Catalysed by adenylosuccinate synthase: GJB62_25980.
(2) N6-(1,2-Dicarboxyethyl)-AMP => AMP. N6-(1,2-Dicarboxyethyl)-AMP <=> Fumarate + AMP (R01083, EC 4.3.2.2). Catalysed by adenylosuccinate lyase: GJB62_16075.
(3) AMP <=> ADP. ATP + AMP <=> 2 ADP (R00127, EC 2.7.4.3). Catalysed by adenylate kinase: GJB62_16150, GJB62_20735.
(4) ADP <=> ATP. ATP + NDP <=> ADP + Nucleoside triphosphate (R00331, EC 2.7.4.6). Catalysed by nucleoside-diphosphate kinase: GJB62_09470.

## Guanine ribonucleotide degradation, GMP => Urate (module M00959, partly present)
(1) GMP => Guanosine. GMP + H2O <=> Guanosine + Orthophosphate (R01227, EC 3.1.3.5). Catalysed by 5'/3'-nucleotidase: surE.
(2) Guanosine <=> Guanine. Guanosine + Orthophosphate <=> Guanine + alpha-D-Ribose 1-phosphate (R02147, EC 2.4.2.1). Catalysed by purine-nucleoside/S-methyl-5'-thioadenosine phosphorylase / adenosine deaminase: pgeF.
(3) Guanine => Xanthine. Reaction R01676. No gene is listed for this step.
(4) Xanthine => Urate. Reaction R02103 (GJB62_08020, GJB62_08025, GJB62_08030), as in step 7 of module M00958.

## Further reactions
- (S)-Allantoin <=> Allantoate. (S)-Allantoin + H2O <=> Allantoate (R02425, EC 3.5.2.5). Catalysed by allantoinase: GJB62_11500.
- D-Ribose 5-phosphate => 5-Phospho-alpha-D-ribose 1-diphosphate. ATP + D-Ribose 5-phosphate <=> AMP + 5-Phospho-alpha-D-ribose 1-diphosphate (R01049, EC 2.7.6.1). Catalysed by ribose-phosphate pyrophosphokinase: GJB62_25170.
- 1-(5'-Phosphoribosyl)-5-amino-4-imidazolecarboxamide <=> 5-Amino-4-imidazolecarboxyamide. 1-(5'-Phosphoribosyl)-5-amino-4-imidazolecarboxamide + Diphosphate <=> 5-Amino-4-imidazolecarboxyamide + 5-Phospho-alpha-D-ribose 1-diphosphate (R04378, EC 2.4.2.7). Catalysed by adenine phosphoribosyltransferase: GJB62_26690.
- dAMP <=> dADP. ATP + dAMP <=> ADP + dADP (R01547, EC 2.7.4.3). Catalysed by adenylate kinase: GJB62_16150, GJB62_20735.
- dADP <=> dATP. ATP + dADP <=> ADP + dATP (R01137, EC 2.7.4.6). Catalysed by nucleoside-diphosphate kinase: GJB62_09470.
- dAMP <=> Deoxyadenosine. dAMP + H2O <=> Deoxyadenosine + Orthophosphate (R02088, EC 3.1.3.5). Catalysed by 5'/3'-nucleotidase: surE.
- Deoxyadenosine => Deoxyinosine. Deoxyadenosine + H2O <=> Deoxyinosine + Ammonia (R02556, EC 3.5.4.4). Catalysed by adenosine deaminase: GJB62_28615, GJB62_31600.
- AMP <=> Adenine. AMP + Diphosphate <=> Adenine + 5-Phospho-alpha-D-ribose 1-diphosphate (R00190, EC 2.4.2.7). Catalysed by adenine phosphoribosyltransferase: GJB62_26690.
- Adenosine <=> Adenine. Adenosine + Orthophosphate <=> Adenine + alpha-D-Ribose 1-phosphate (R01561, EC 2.4.2.1). Catalysed by purine-nucleoside/S-methyl-5'-thioadenosine phosphorylase / adenosine deaminase: pgeF.
- Xanthosine 5'-phosphate => Xanthosine. Xanthosine 5'-phosphate + H2O <=> Xanthosine + Orthophosphate (R02719, EC 3.1.3.5). Catalysed by 5'/3'-nucleotidase: surE.
- Urea => HCO3- + Ammonia. Urea + 2 H2O <=> HCO3- + 2 Ammonia (R13420, EC 3.5.1.5). Catalysed by urease subunit alpha: ureC (GJB62_26965); urease subunit beta: GJB62_26975; urease subunit gamma: ureA (GJB62_26980).
- ADP => P1,P4-Bis(5'-adenosyl)tetraphosphate. ADP + ATP <=> Orthophosphate + P1,P4-Bis(5'-adenosyl)tetraphosphate (R00126, EC 2.7.7.53). Catalysed by sulfate adenylyltransferase (ADP) / ATP adenylyltransferase: GJB62_06435.
- ATP => 3',5'-Cyclic AMP. ATP <=> 3',5'-Cyclic AMP + Diphosphate (R00089, EC 4.6.1.1). Catalysed by adenylate cyclase: GJB62_03650, GJB62_08675, GJB62_22225, GJB62_24995, GJB62_29295.
- dGDP <=> dGTP. ATP + dGDP <=> ADP + dGTP (R01857, EC 2.7.4.6). Catalysed by nucleoside-diphosphate kinase: GJB62_09470.
- dGTP => dGMP. dGTP + H2O <=> dGMP + Diphosphate (R01855, EC 3.6.1.-). Catalysed by XTP/dITP diphosphohydrolase: rdgB (GJB62_21330).
- dGMP <=> Deoxyguanosine. dGMP + H2O <=> Deoxyguanosine + Orthophosphate (R01968, EC 3.1.3.5). Catalysed by 5'/3'-nucleotidase: surE.
- dGMP <=> dGDP. ATP + dGMP <=> ADP + dGDP (R02090, EC 2.7.4.8). Catalysed by guanylate kinase: GJB62_18145.
- N6-Succino-2-amino-2'-deoxyadenylate => dZMP. N6-Succino-2-amino-2'-deoxyadenylate <=> dZMP + Fumarate (R12851, EC 4.3.2.2). Catalysed by adenylosuccinate lyase: GJB62_16075.
- dZMP => dZDP. dZMP + ATP <=> dZDP + ADP (R12852, EC 2.7.4.8). Catalysed by guanylate kinase: GJB62_18145.
- dZDP => dZTP. dZDP + ATP <=> dZTP + ADP (R12853, EC 2.7.4.6). Catalysed by nucleoside-diphosphate kinase: GJB62_09470.
- GTP => Guanosine 3'-diphosphate 5'-triphosphate. ATP + GTP <=> AMP + Guanosine 3'-diphosphate 5'-triphosphate (R00429, EC 2.7.6.5). Catalysed by GTP diphosphokinase / guanosine-3',5'-bis(diphosphate) 3'-diphosphatase: GJB62_11555.
- Guanosine 3'-diphosphate 5'-triphosphate <=> Guanosine 3',5'-bis(diphosphate). Guanosine 3'-diphosphate 5'-triphosphate + H2O <=> Guanosine 3',5'-bis(diphosphate) + Orthophosphate (R03409, EC 3.6.1.11, 3.6.1.40). Catalysed by exopolyphosphatase / guanosine-5'-triphosphate,3'-diphosphate pyrophosphatase: GJB62_15310.
- Guanosine 3',5'-bis(diphosphate) <=> GDP. Guanosine 3',5'-bis(diphosphate) + H2O <=> GDP + Diphosphate (R00336, EC 3.1.7.2). Catalysed by GTP diphosphokinase / guanosine-3',5'-bis(diphosphate) 3'-diphosphatase: GJB62_11555.
- GTP => 3',5'-Cyclic GMP. GTP <=> 3',5'-Cyclic GMP + Diphosphate (R00434, EC 4.6.1.1). Catalysed by adenylate cyclase: GJB62_03650, GJB62_08675, GJB62_22225, GJB62_24995, GJB62_29295.
- IDP <=> ITP. ATP + IDP <=> ADP + ITP (R00722, EC 2.7.4.6). Catalysed by nucleoside-diphosphate kinase: GJB62_09470.
- ITP => IMP. ITP + H2O <=> IMP + Diphosphate (R00720, EC 3.6.1.66). Catalysed by XTP/dITP diphosphohydrolase: rdgB.
- ADP-ribose => D-Ribose 5-phosphate. ADP-ribose + H2O <=> AMP + D-Ribose 5-phosphate (R01054, EC 3.6.1.13, 3.6.1.-). Catalysed by ADP-ribose diphosphatase: GJB62_15390, GJB62_29935.
- alpha-D-Ribose 1-phosphate <=> D-Ribose 5-phosphate (R01057, EC 5.4.2.2). Catalysed by phosphoglucomutase: GJB62_10960.
- XTP => Xanthosine 5'-phosphate. XTP + H2O <=> Xanthosine 5'-phosphate + Diphosphate (R02720, EC 3.6.1.66). Catalysed by XTP/dITP diphosphohydrolase: rdgB.
- dIDP <=> dITP. ATP + dIDP <=> ADP + dITP (R03530, EC 2.7.4.6). Catalysed by nucleoside-diphosphate kinase: GJB62_09470.
- dITP => 2'-Deoxyinosine 5'-phosphate. dITP + H2O <=> 2'-Deoxyinosine 5'-phosphate + Diphosphate (R03531, EC 3.6.1.66). Catalysed by XTP/dITP diphosphohydrolase: rdgB.
- 3'-AMP => Adenosine. 3'-AMP + H2O <=> Adenosine + Orthophosphate (R01562, EC 3.1.3.6). Catalysed by 5'/3'-nucleotidase: surE.
- Guanosine 3'-phosphate => Guanosine. Guanosine 3'-phosphate + H2O <=> Guanosine + Orthophosphate (R02148, EC 3.1.3.6). Catalysed by 5'/3'-nucleotidase: surE.
- Sulfate => Adenylyl sulfate. ATP + Sulfate <=> Diphosphate + Adenylyl sulfate (R00529, EC 2.7.7.4). Catalysed by sulfate adenylyltransferase: sat (GJB62_12285), sat (GJB62_35205).
- Adenylyl sulfate => 3'-Phosphoadenylyl sulfate. ATP + Adenylyl sulfate <=> ADP + 3'-Phosphoadenylyl sulfate (R00509, EC 2.7.1.25). Catalysed by adenylylsulfate kinase: cysC (GJB62_02185), cysC (GJB62_29085), cysC (GJB62_30110), cysC (GJB62_30695), cysC (GJB62_31580).
- Adenylyl sulfate => P1,P4-Bis(5'-adenosyl)tetraphosphate. Adenylyl sulfate + ATP <=> Sulfate + P1,P4-Bis(5'-adenosyl)tetraphosphate (R01618, EC 2.7.7.53). Catalysed by sulfate adenylyltransferase (ADP) / ATP adenylyltransferase: GJB62_06435.

## Other genes on the map
- GJB62_16450

## Modules complete in this genome
- De novo purine biosynthesis, PRPP + glutamine => IMP (M00048)
- Adenine ribonucleotide biosynthesis, IMP => ADP,ATP (M00049)
- Guanine ribonucleotide biosynthesis, IMP => GDP,GTP (M00050)
- PRPP biosynthesis, ribose-5P => PRPP (M00005)
- Adenine ribonucleotide degradation, AMP => Urate (M00958)
